# Histidine metabolism - Clostridium botulinum Ba4
KEGG pathway cbi00340
Organism: Clostridium botulinum Ba4 (Prokaryotes > Bacteria > Clostridia > Clostridium)
Genes are placed on KEGG's reference pathway by orthology. The organism may not use every step.
Class: Metabolism > Amino acid metabolism

Histidine biosynthesis, PRPP => histidine (module M00026, partly present):
Step 1: 5-Phospho-alpha-D-ribose 1-diphosphate <=> 1-(5-Phospho-D-ribosyl)-ATP. 1-(5-Phospho-D-ribosyl)-ATP + Diphosphate <=> ATP + 5-Phospho-alpha-D-ribose 1-diphosphate (R01071, EC 2.4.2.17). Catalysed by ATP phosphoribosyltransferase: hisG (CLJ_B1673); ATP phosphoribosyltransferase regulatory subunit: hisZ (CLJ_B1672).
Step 2: 1-(5-Phospho-D-ribosyl)-ATP => Phosphoribosyl-AMP. Reaction R04035. No gene is listed for this step.
Step 3: Phosphoribosyl-AMP => 5-(5-Phospho-D-ribosylaminoformimino)-1-(5-phosphoribosyl)-imidazole-4-carboxamide. Phosphoribosyl-AMP + H2O <=> 5-(5-Phospho-D-ribosylaminoformimino)-1-(5-phosphoribosyl)-imidazole-4-carboxamide (R04037, EC 3.5.4.19). Catalysed by phosphoribosyl-AMP cyclohydrolase: hisI (CLJ_B1680).
Step 4: 5-(5-Phospho-D-ribosylaminoformimino)-1-(5-phosphoribosyl)-imidazole-4-carboxamide <=> N-(5'-Phospho-D-1'-ribulosylformimino)-5-amino-1-(5''-phospho-D-ribosyl)-4-imidazolecarboxamide (R04640, EC 5.3.1.16). Catalysed by phosphoribosylformimino-5-aminoimidazole carboxamide ribotide isomerase: hisA (CLJ_B1677).
Step 5: N-(5'-Phospho-D-1'-ribulosylformimino)-5-amino-1-(5''-phospho-D-ribosyl)-4-imidazolecarboxamide => D-erythro-1-(Imidazol-4-yl)glycerol 3-phosphate. N-(5'-Phospho-D-1'-ribulosylformimino)-5-amino-1-(5''-phospho-D-ribosyl)-4-imidazolecarboxamide + L-Glutamine <=> D-erythro-1-(Imidazol-4-yl)glycerol 3-phosphate + 1-(5'-Phosphoribosyl)-5-amino-4-imidazolecarboxamide + L-Glutamate (R04558, EC 4.3.2.10). Catalysed by imidazole glycerol-phosphate synthase subunit HisF: hisF (CLJ_B1679); imidazole glycerol-phosphate synthase subunit HisH: hisH (CLJ_B1676).
Step 6: D-erythro-1-(Imidazol-4-yl)glycerol 3-phosphate => 3-(Imidazol-4-yl)-2-oxopropyl phosphate. D-erythro-1-(Imidazol-4-yl)glycerol 3-phosphate <=> 3-(Imidazol-4-yl)-2-oxopropyl phosphate + H2O (R03457, EC 4.2.1.19). Catalysed by imidazoleglycerol-phosphate dehydratase: hisB (CLJ_B1675).
Step 7: 3-(Imidazol-4-yl)-2-oxopropyl phosphate <=> L-Histidinol phosphate. L-Histidinol phosphate + 2-Oxoglutarate <=> 3-(Imidazol-4-yl)-2-oxopropyl phosphate + L-Glutamate (R03243, EC 2.6.1.9). Catalysed by histidinol-phosphate aminotransferase: hisC (CLJ_B1678).
Step 8: L-Histidinol phosphate => L-Histidinol. L-Histidinol phosphate + H2O <=> L-Histidinol + Orthophosphate (R03013, EC 3.1.3.15). Catalysed by histidinol-phosphatase (PHP family): hisJ (CLJ_B2801).
Step 9: L-Histidinol => L-Histidinal. L-Histidinol + NAD+ <=> L-Histidinal + NADH + H+ (R03012, EC 1.1.1.23). Catalysed by histidinol dehydrogenase: hisD (CLJ_B1674).
Step 10: L-Histidinal => L-Histidine. L-Histidinal + H2O + NAD+ <=> L-Histidine + NADH + H+ (R01163, EC 1.1.1.23). Catalysed by histidinol dehydrogenase: hisD.

Further reactions:
  Imidazole-4-acetaldehyde => Imidazole-4-acetate. Imidazole-4-acetaldehyde + NAD+ + H2O <=> Imidazole-4-acetate + NADH + H+ (R04065, EC 1.2.1.3). Catalysed by aldehyde dehydrogenase (NAD+): CLJ_B1148.
  N-Methylhistamine => Methylimidazole acetaldehyde. N-Methylhistamine + H2O + Oxygen <=> Methylimidazole acetaldehyde + Ammonia + Hydrogen peroxide (R04674, EC 1.4.3.4). Catalysed by monoamine oxidase: CLJ_B1237.
